Pathway: Folate biosynthesis - Treponema pallidum subsp. pertenue Gauthier
KEGG pathway tpg00790
Organism: Treponema pallidum subsp. pertenue Gauthier (Prokaryotes > Bacteria > Spirochaetota > Treponema)
Genes are placed on KEGG's reference pathway by orthology. The organism may not use every step.
Class: Metabolism > Metabolism of cofactors and vitamins

Reactions
* Dihydropteroate => Dihydrofolate. ATP + Dihydropteroate + L-Glutamate <=> ADP + Orthophosphate + Dihydrofolate (R02237, EC 6.3.2.12, 6.3.2.17). Catalysed by dihydrofolate synthase / folylpolyglutamate synthase: folC (TPEGAU_0340).
* Tetrahydrofolate <=> THF-L-glutamate. ATP + Tetrahydrofolate + L-Glutamate <=> ADP + Orthophosphate + THF-L-glutamate (R00942, EC 6.3.2.17). Catalysed by dihydrofolate synthase / folylpolyglutamate synthase: folC.
* THF-polyglutamate <=> THF-polyglutamate. ATP + THF-polyglutamate(n) + L-Glutamate <=> ADP + Orthophosphate + THF-polyglutamate(n+1) (R04241, EC 6.3.2.17). Catalysed by dihydrofolate synthase / folylpolyglutamate synthase: folC.
